Aromatic Compounds Degradation, Toluene Pathway in Pseudomonas putida KT2440
Subsystem of prepared_model (Unsaif/metabolic_modelling_advancements), a genome-scale metabolic model of Pseudomonas putida KT2440. It holds 25 reactions and 16 genes.
The model file names no subsystems; reactions are grouped by the subsystem or pathway that their identifiers have in BiGG, VMH, KEGG or MetaCyc, so a group may be only a fragment of its pathway.

1. Catechol 2 3 dioxygenase (CAT23DOX), EC 1.13.11.2
   Catechol + O2 → 2-Hydroxymuconate semialdehyde  (cytosol)
   Genes: pWW0_097
   Rhea 17340, 17339; KEGG R00816; MetaNetX MNXR96456

2. 2 Hydroxymuconate semialdehyde (HMSD), EC 1.2.1.85
   2-Hydroxymuconate semialdehyde + H2O + Nicotinamide adenine dinucleotide → 2-Hydroxymuconate + 3 H+ + Nicotinamide adenine dinucleotide - reduced  (cytosol)
   Genes: pWW0_096
   Rhea 34222, 34220; KEGG R02762; MetaNetX MNXR126712

3. 4 oxalocrotonate tautomerase (4OT), EC 5.3.2.6
   2-Hydroxymuconate ⇌ 4-oxalocrotonate  (cytosol)
   Genes: pWW0_090 or PP_2504
   Rhea 32212, 32211; KEGG R03966; MetaNetX MNXR126540

4. 4 oxalocrotonate decarboxylase (4OD)
   H+ + 4-oxalocrotonate → CO2 + 2-Oxopent-4-enoate  (cytosol)
   Genes: pWW0_091
   MetaNetX MNXR126192

5. 2 hydroxymuconic semi aldehyde (HMSH), EC 3.7.1.9
   2-Hydroxymuconate semialdehyde + H2O → Formate + 2 H+ + 2-Oxopent-4-enoate  (cytosol)
   Genes: pWW0_095
   Rhea 14549, 14552; MetaNetX MNXR125782

6. Toluene monooxygenase  pWW0 (MXMO), EC 1.14.13.-
   H+ + M-Xylene + Nicotinamide adenine dinucleotide - reduced + O2 → 3-methylbenzyl alcohol + H2O + Nicotinamide adenine dinucleotide  (cytosol)
   Genes: pWW0_129 and pWW0_130
   KEGG R05443; MetaNetX MNXR101768

7. Benzyl alcohol dehydrogenase (3MBZALDH), EC 1.1.1.90, 1.1.1.21
   3-methylbenzyl alcohol + Nicotinamide adenine dinucleotide → 3-Methylbenzaldehyde + H+ + Nicotinamide adenine dinucleotide - reduced  (cytosol)
   Genes: pWW0_128
   KEGG R05347; MetaNetX MNXR94914

8. Benzaldehyde dehydrogenase (3MBZDH), EC 1.2.1.3, 1.2.1.28, 1.2.1.7
   3-Methylbenzaldehyde + H2O + Nicotinamide adenine dinucleotide → 2 H+ + M-toluate + Nicotinamide adenine dinucleotide - reduced  (cytosol)
   Genes: pWW0_131
   MetaNetX MNXR94915

9. Benzoate 1 2 dioxygenase (MTOLDOX), EC 1.14.12.10, 1.14.12.-
   H+ + M-toluate + Nicotinamide adenine dinucleotide - reduced + O2 → 1,2-Dihydroxy-3-methylcyclohexa-3,5-dienecarboxylate + Nicotinamide adenine dinucleotide  (cytosol)
   Genes: pWW0_102 and pWW0_101 and pWW0_100
   KEGG R05665; MetaNetX MNXR101758

10. 1 2 dihydrodihydroxybenzoate dehydrogenase (DH3MCHCDH), EC 1.3.1.-
   1,2-Dihydroxy-3-methylcyclohexa-3,5-dienecarboxylate + Nicotinamide adenine dinucleotide → 3-Methylcatechol + CO2 + Nicotinamide adenine dinucleotide - reduced  (cytosol)
   Genes: pWW0_099
   KEGG R05309; MetaNetX MNXR97354

11. Catechol 2 3 dioxygenase  m xylene (3MCAT23DOX), EC 1.13.11.-, 1.13.11.39, 1.13.11.2
   3-Methylcatechol + O2 → 2-Hydroxy-6-keto-2,4-heptadienoate + H+  (cytosol)
   Genes: pWW0_097
   KEGG R04089; MetaNetX MNXR94919

12. 2 hydroxymuconic semi aldehyde  m xylene (HMSH3), EC 3.7.1.-
   2-Hydroxy-6-keto-2,4-heptadienoate + H2O → Acetate + H+ + 2-Oxopent-4-enoate  (cytosol)
   Genes: pWW0_095
   MetaNetX MNXR138521

13. Toluene monooxygenase  pWW0 (PXMO), EC 1.14.13.-
   H+ + Nicotinamide adenine dinucleotide - reduced + O2 + P-methyltoluene → 4-methylbenzyl alcohol + H2O + Nicotinamide adenine dinucleotide  (cytosol)
   Genes: pWW0_129 and pWW0_130
   KEGG R05288; MetaNetX MNXR103354

14. Benzyl alcohol dehydrogenase (4MBZALDH), EC 1.1.1.90, 1.1.1.21
   4-methylbenzyl alcohol + Nicotinamide adenine dinucleotide → P-methylbenzaldehyde + H+ + Nicotinamide adenine dinucleotide - reduced  (cytosol)
   Genes: pWW0_128
   KEGG R05282; MetaNetX MNXR95030

15. Benzaldehyde dehydrogenase (4MBZDH), EC 1.2.1.3, 1.2.1.28, 1.2.1.7
   P-methylbenzaldehyde + H2O + Nicotinamide adenine dinucleotide → 2 H+ + Nicotinamide adenine dinucleotide - reduced + P-toluate  (cytosol)
   Genes: pWW0_131
   MetaNetX MNXR95031

16. Benzoate 1 2 dioxygenase (PTOLDOX), EC 1.14.12.10, 1.14.12.-
   H+ + Nicotinamide adenine dinucleotide - reduced + O2 + P-toluate → Cis-1,2-Dihydroxy-4-methylcyclohexa-3,5-diene-1-carboxylate + Nicotinamide adenine dinucleotide  (cytosol)
   Genes: pWW0_102 and pWW0_101 and pWW0_100
   KEGG R05290; MetaNetX MNXR103333

17. 1 2 dihydrodihydroxybenzoate dehydrogenase (DH4MCHCDH), EC 1.3.1.67
   Cis-1,2-Dihydroxy-4-methylcyclohexa-3,5-diene-1-carboxylate + Nicotinamide adenine dinucleotide → 4-Methylcatechol + CO2 + Nicotinamide adenine dinucleotide - reduced  (cytosol)
   Genes: pWW0_099
   Rhea 24230, 24231; KEGG R05292; MetaNetX MNXR97355

18. Catechol 2 3 dioxygenase (4MCAT23DOX), EC 1.13.11.2
   4-Methylcatechol + O2 → H+ + 2-Hydroxy-5-methyl-cis,cis-muconic semialdehyde  (cytosol)
   Genes: pWW0_097
   KEGG R05295; MetaNetX MNXR95032

19. 2 Hydroxymuconate semialdehyde (HMSD2), EC 1.2.1.32, 1.2.1.85
   H2O + 2-Hydroxy-5-methyl-cis,cis-muconic semialdehyde + Nicotinamide adenine dinucleotide → 2 H+ + 2-Hydroxy-5-methyl-cis,cis-muconate + Nicotinamide adenine dinucleotide - reduced  (cytosol)
   Genes: pWW0_096
   KEGG R05353; MetaNetX MNXR100670

20. 4 oxalocrotonate tautomerase  pXylene (4OT2), EC 5.3.2.6
   2-Hydroxy-5-methyl-cis,cis-muconate ⇌ 2-oxo-5-methyl-cis-muconate  (cytosol)
   Genes: pWW0_090 or PP_2504
   KEGG R05389; MetaNetX MNXR95048

21. 4 oxalocrotonate decarboxylase p xylene (4OD2), EC 4.1.1.77
   2-oxo-5-methyl-cis-muconate + H+ → 2-Hydroxy-cis-hex-2,4-dienoate + CO2  (cytosol)
   Genes: pWW0_091
   KEGG R05374; MetaNetX MNXR137953

22. 2 oxopent 4 enoate hydratase p xylene (OP4ENH2), EC 4.2.1.80, 4.2.1.132
   2-Hydroxy-cis-hex-2,4-dienoate + H2O → 4-Hydroxy-2-oxohexanoic acid  (cytosol)
   Genes: pWW0_094
   KEGG R05864; MetaNetX MNXR138673

23. 4-hydroxy-2-oxopentanoate aldolase(p-xylene) (HOPNTAL2), EC 4.1.3.39, 4.1.3.43, 4.1.2.n4
   4-Hydroxy-2-oxohexanoic acid → Propanal + Pyruvate  (cytosol)
   Genes: pWW0_092
   KEGG R05298; MetaNetX MNXR100680

24. 2 hydroxymuconic semi aldehyde  p xylene (HMSH2), EC 3.7.1.9
   H2O + 2-Hydroxy-5-methyl-cis,cis-muconic semialdehyde → 2-Hydroxy-cis-hex-2,4-dienoate + Formate + H+  (cytosol)
   Genes: pWW0_095
   KEGG R05865; MetaNetX MNXR138520

25. Toluene monooxygenase  pWW0 (XMO), EC 1.14.13, 1.14.13.
   H+ + Nicotinamide adenine dinucleotide - reduced + O2 + Toluene → Benzyl alcohol + H2O + Nicotinamide adenine dinucleotide  (cytosol)
   Genes: pWW0_129 and pWW0_130
   MetaNetX MNXR105230